Inorganic Ion Transport and Metabolism in Bradyrhizobium japonicum
Subsystem of Bradyrhizobium japonicum_GCF_001887695.1 (jmcamza/biotech-strains-gems), a genome-scale metabolic model of Bradyrhizobium japonicum. It holds 43 reactions and 37 genes.
The model file names no subsystems; reactions are grouped by the subsystem or pathway that their identifiers have in BiGG, VMH, KEGG or MetaCyc, so a group may be only a fragment of its pathway.

1. Calcium (Ca+2) transport out via proton antiport (periplasm)
   Calcium [cytosol] + H+ [periplasm] => H+ [cytosol] + Calcium [periplasm]
   Genes: WP_028151678.1 or WP_071915984.1

2. Chloride transport out via proton antiport (2:1) (periplasm)
   H+ [cytosol] + 2 Chloride [periplasm] => 2 Chloride [cytosol] + H+ [periplasm]
   Genes: WP_071914793.1

3. Cuprous Oxidase (Cu+1), EC 1.16.3
   4 Cu+ + 4 H+ + O2 => 4 Cu2+ + 2 H2O  (periplasm)
   Genes: WP_080588723.1

4. FMNH2-dependent monooxygenase, EC 1.14.14.5
   Reduced FMN + Isethionic acid + O2 => FMN + Glycolaldehyde + H+ + H2O + Sulfite  (cytosol)
   Genes: WP_071917162.1

5. FMNH2-dependent monooxygenase (methanesulfonate), EC 1.14.14.5
   Reduced FMN + Methanesulfonate + O2 => Formaldehyde + FMN + H+ + H2O + Sulfite  (cytosol)
   Genes: WP_071917162.1

6. FMNH2-dependent monooxygenase (ethanesulfonate)
   Ethanesulfonate + Reduced FMN + O2 => Acetaldehyde + FMN + H+ + H2O + Sulfite  (cytosol)
   Genes: WP_071917162.1

7. FMNH2-dependent monooxygenase (butanesulfonate), EC 1.14.14.5
   Butanesulfonate + Reduced FMN + O2 => Butanal + FMN + H+ + H2O + Sulfite  (cytosol)
   Genes: WP_071917162.1

8. FMNH2-dependent monooxygenase (sulfoacetate)
   Reduced FMN + O2 + Sulfoacetate => FMN + Glyoxylate + H+ + H2O + Sulfite  (cytosol)
   Genes: WP_071917162.1

9. Fe-enterobactin transport via ABC system (periplasm), EC 3.6.3.34
   ATP [cytosol] + H2O [cytosol] + Fe-enterobactin [periplasm] => ADP [cytosol] + Fe-enterobactin [cytosol] + H+ [cytosol] + Phosphate [cytosol]

10. Fe-enterobactin reduction (Fe(III)-unloading)
   Flavin adenine dinucleotide reduced + 2 Fe-enterobactin => 2 Enterochelin + Flavin adenine dinucleotide oxidized + 2 Fe2+ + 2 H+  (cytosol)

11. Iron (Fe+2) transport out via proton antiport (periplasm)
   Fe2+ [cytosol] + H+ [periplasm] => H+ [cytosol] + Fe2+ [periplasm]
   Genes: WP_071915560.1

12. Iron (II) transport via ABC system (periplasm)
   ATP [cytosol] + H2O [cytosol] + Fe2+ [periplasm] => ADP [cytosol] + Fe2+ [cytosol] + H+ [cytosol] + Phosphate [cytosol]
   Genes: WP_071916237.1

13. Ferroxidase, EC 1.16.3.1
   4 Fe2+ + 4 H+ + O2 => 4 Fe3+ + 2 H2O  (periplasm)
   Genes: WP_080588723.1

14. Enterochelin transport (secretion periplasm)
   Enterochelin [periplasm] + H+ [periplasm] => H+ [cytosol] + Enterochelin [extracellular space]
   Genes: WP_063985930.1 or WP_071914064.1

15. Mercury (Hg+2) transport out via proton antiport (periplasm)
   Hg2+ [cytosol] + H+ [periplasm] => H+ [cytosol] + Hg2+ [periplasm]
   Genes: WP_071915560.1

16. Magnesium (+2) transport in via diffusion
   Magnesium [periplasm] => Magnesium [cytosol]
   Genes: WP_071916068.1

17. Magnesium (Mg+2) ABC transporter (ubtake, periplasm), EC 3.6.3.2
   ATP [cytosol] + H2O [cytosol] + Magnesium [periplasm] => ADP [cytosol] + H+ [cytosol] + Magnesium [cytosol] + Phosphate [cytosol]
   Genes: WP_028150524.1 or WP_071909406.1

18. Manganese (Mn+2) transport out via proton antiport (periplasm)
   Mn2+ [cytosol] + H+ [periplasm] => H+ [cytosol] + Mn2+ [periplasm]
   Genes: WP_071913338.1 or WP_071915560.1

19. Molybdate transport via ABC system (periplasm), EC 3.6.3.29
   ATP [cytosol] + H2O [cytosol] + Molybdate [periplasm] => ADP [cytosol] + H+ [cytosol] + Molybdate [cytosol] + Phosphate [cytosol]
   Genes: (WP_028148288.1 and WP_071916937.1 and WP_071916938.1) or (WP_028148288.1 and WP_071916937.1 and WP_081369391.1) or (WP_063980997.1 and WP_071916675.1 and WP_071916676.1 and WP_071917751.1)

20. Nitrious oxide transport (diffusion)
   Nitrous oxide [periplasm] <=> Nitrous oxide [cytosol]
   Genes: none (spontaneous)

21. Sodium proton antiporter (H:NA is 2) (periplasm)
   Sodium [cytosol] + 2 H+ [periplasm] => 2 H+ [cytosol] + Sodium [periplasm]
   Genes: WP_071911568.1

22. Sodium transport out via proton antiport (cytoplasm to periplasm)
   Sodium [cytosol] + H+ [periplasm] => H+ [cytosol] + Sodium [periplasm]
   Genes: WP_028151678.1 or WP_063980718.1 or WP_071910410.1 or WP_071916040.1 or WP_071916981.1

23. Ammonia reversible transport (periplasm)
   Ammonium [periplasm] <=> Ammonium [cytosol]
   Genes: WP_071908742.1 or WP_071917023.1 (can also be spontaneous)

24. Nitrate transport in via nitrite antiport (periplasm)
   Nitrite [cytosol] + Nitrate [periplasm] => Nitrate [cytosol] + Nitrite [periplasm]
   Genes: WP_071915936.1

25. NO transport (diffusion)
   Nitric oxide [periplasm] <=> Nitric oxide [cytosol]
   Genes: none (spontaneous)

26. O2 transport via diffusion (periplasm)
   O2 [periplasm] <=> O2 [cytosol]
   Genes: none (spontaneous)

27. Phosphate reversible transport via symport (periplasm)
   H+ [periplasm] + Phosphate [periplasm] <=> H+ [cytosol] + Phosphate [cytosol]
   Genes: WP_071914730.1 or WP_071915688.1

28. Phosphate transport via ABC system (uptake, periplasm), EC 3.6.3.27
   ATP [cytosol] + H2O [cytosol] + Phosphate [periplasm] => ADP [cytosol] + H+ [cytosol] + 2 Phosphate [cytosol]
   Genes: WP_063979878.1 and WP_063979879.1 and WP_063979880.1 and WP_063985930.1

29. Salmochelin S4 Fe III transport via ABC system periplasm
   ATP [cytosol] + H2O [cytosol] + Salmochelin-S4-Fe-III [periplasm] => ADP [cytosol] + H+ [cytosol] + Phosphate [cytosol] + Salmochelin-S4-Fe-III [cytosol]

30. Salmochelin S4 Fe III reduction Fe III unloading
   Flavin adenine dinucleotide reduced + 2 Salmochelin-S4-Fe-III => Flavin adenine dinucleotide oxidized + 2 Fe2+ + 2 H+ + 2 Salmochelin-S4  (cytosol)

31. Salmochelin S4 transport secretion periplasm
   H+ [periplasm] + Salmochelin-S4 [periplasm] => H+ [cytosol] + Salmochelin-S4 [extracellular space]

32. Sulfate transport via ABC system (periplasm), EC 3.6.3.25
   ATP [cytosol] + H2O [cytosol] + Sulfate [periplasm] => ADP [cytosol] + H+ [cytosol] + Phosphate [cytosol] + Sulfate [cytosol]
   Genes: (WP_028148288.1 and WP_071916937.1 and WP_071916938.1) or (WP_028148288.1 and WP_071916937.1 and WP_081369391.1) or (WP_063980997.1 and WP_071916675.1 and WP_071916676.1 and WP_071917751.1)

33. Thiosulfate transport via ABC system (periplasm), EC 3.6.3.25
   ATP [cytosol] + H2O [cytosol] + Thiosulfate [periplasm] => ADP [cytosol] + H+ [cytosol] + Phosphate [cytosol] + Thiosulfate [cytosol]
   Genes: WP_063980997.1 and WP_071916675.1 and WP_071916676.1 and WP_071917751.1

34. Cadmium (Cd+2) transport out via proton antiport (periplasm)
   Cadmium [cytosol] + H+ [periplasm] => H+ [cytosol] + Cadmium [periplasm]
   Genes: WP_071913338.1 or WP_071915560.1

35. Cadmium (+2) transport in via permease (no H+)
   Cadmium [periplasm] => Cadmium [cytosol]

36. Cobalt (Co+2) transport out via proton antiport (periplasm)
   Co2+ [cytosol] + H+ [periplasm] => H+ [cytosol] + Co2+ [periplasm]
   Genes: WP_071913338.1 or WP_071915560.1

37. Cobalt transport in via permease (no H+)
   Co2+ [periplasm] => Co2+ [cytosol]
   Genes: WP_071916068.1

38. Potassium transport in via proton symport (periplasm)
   H+ [periplasm] + Potassium [periplasm] => H+ [cytosol] + Potassium [cytosol]
   Genes: WP_071915123.1

39. Potassium transport out via proton antiport (periplasm)
   Potassium [cytosol] + H+ [periplasm] => H+ [cytosol] + Potassium [periplasm]
   Genes: WP_028151678.1 or WP_071909124.1 or WP_071910410.1 or WP_071916040.1 or WP_071916072.1 or WP_071916981.1

40. Nickle (Ni+2) transport out via proton antiport (periplasm)
   Nickel [cytosol] + H+ [periplasm] => H+ [cytosol] + Nickel [periplasm]
   Genes: WP_071913338.1 or WP_071915560.1

41. Nickel (+2) transport in via permease (no H+)
   Nickel [periplasm] => Nickel [cytosol]
   Genes: WP_071916068.1

42. Zinc (Zn+2) transport out via proton antiport (periplasm)
   Zinc [cytosol] + H+ [periplasm] => H+ [cytosol] + Zinc [periplasm]
   Genes: WP_071913338.1 or WP_071915560.1

43. Zinc (Zn+2) transport via ABC system (periplasm), EC 3.6.3.5
   ATP [cytosol] + H2O [cytosol] + Zinc [periplasm] => ADP [cytosol] + H+ [cytosol] + Phosphate [cytosol] + Zinc [cytosol]